One subsystem of BL7 (wtscott31/megasphaera-mjr8396c-gem), a genome-scale metabolic model of an organism or community that the file does not name: 44 reactions and 4 genes.

1. Succinate:CoA ligase (ADP-forming), EC 6.2.1.5
   ATP + CoA + Succinate <-> Phosphate + ADP + Succinyl-CoA  (cytosol)

2. Succinyl-CoA:acetyl-CoA C-acyltransferase, EC 2.3.1.16, 2.3.1.9
   CoA + 3-Oxoadipyl-CoA -> Acetyl-CoA + Succinyl-CoA  (cytosol)
   Genes: APHX01000022_1_45 or APHX01000022_1_46

3. (S)-3-Hydroxybutanoyl-CoA:NAD+ oxidoreductase, EC 1.1.1.35
   NAD + (S)-3-Hydroxybutyryl-CoA <-> H+ + NADH + Acetoacetyl-CoA  (cytosol)
   Genes: APHX01000071_1_32

4. Itaconate:CoA ligase (ADP-forming), EC 6.2.1.5
   H+ + ATP + CoA + Itaconate <-> Phosphate + ADP + Itaconyl-CoA  (cytosol)

5. 3-Hydroxypropionyl-CoA hydro-lyase, EC 4.2.1.116
   3-Hydroxypropanoyl-CoA <-> H2O + Acrylyl-CoA  (cytosol)
   Genes: APHX01000071_1_31

6. 3-Hydroxyisopentyl-CoA hydro-lyase, EC 4.2.1.17
   3-Hydroxyisovaleryl-CoA <-> H2O + H+ + Dimethylacryloyl-CoA  (cytosol)
   Genes: APHX01000071_1_31

7. (S)-3-Hydroxydodecanoyl-CoA hydro-lyase, EC 4.2.1.74
   (S)-3-Hydroxydodecanoyl-CoA <-> H2O + (2E)-Dodecenoyl-CoA  (cytosol)
   Genes: APHX01000071_1_31

8. (2S,3S)-3-Hydroxy-2-methylbutanoyl-CoA hydro-liase, EC 4.2.1.150
   2-methyl-3-hydroxy-butyryl-CoA <-> H2O + Tiglyl-CoA  (cytosol)
   Genes: APHX01000071_1_31

9. Enoyl-CoA-hydratase-1, EC 4.2.1.17
   H2O + H+ + Tiglyl-CoA <-> 3-Hydroxy-2-methyl-butyryl-CoA  (cytosol)
   Genes: APHX01000071_1_31

10. (S)-3-Hydroxyisobutyryl-CoA hydro-lyase, EC 4.2.1.150
   H2O + Methacrylyl-CoA <-> (S)-3-Hydroxyisobutyryl-CoA  (cytosol)
   Genes: APHX01000071_1_31

11. (S)-3-Hydroxyhexadecanoyl-CoA:NAD+ oxidoreductase, EC 1.1.1.35
   NAD + (S)-3-Hydroxyhexadecanoyl-CoA <-> H+ + NADH + 3-Oxopalmitoyl-CoA  (cytosol)
   Genes: APHX01000071_1_32

12. (S)-3-Hydroxyhexadecanoyl-CoA hydro-lyase, EC 4.2.1.74
   (S)-3-Hydroxyhexadecanoyl-CoA <-> H2O + (2E)-Hexadecenoyl-CoA  (cytosol)
   Genes: APHX01000071_1_31

13. (S)-3-Hydroxydodecanoyl-CoA:NAD+ oxidoreductase, EC 1.1.1.35
   NAD + (S)-3-Hydroxydodecanoyl-CoA <-> H+ + NADH + 3-Oxododecanoyl-CoA  (cytosol)
   Genes: APHX01000071_1_32

14. (S)-Hydroxydecanoyl-CoA:NAD+ oxidoreductase, EC 1.1.1.35
   NAD + (S)-Hydroxydecanoyl-CoA <-> H+ + NADH + 3-Oxodecanoyl-CoA  (cytosol)
   Genes: APHX01000071_1_32

15. (S)-Hydroxydecanoyl-CoA hydro-lyase, EC 4.2.1.74
   (S)-Hydroxydecanoyl-CoA <-> H2O + (2E)-Decenoyl-CoA  (cytosol)
   Genes: APHX01000071_1_31

16. (S)-Hydroxyoctanoyl-CoA:NAD+ oxidoreductase, EC 1.1.1.35
   NAD + (S)-Hydroxyoctanoyl-CoA <-> H+ + NADH + 3-Oxooctanoyl-CoA  (cytosol)
   Genes: APHX01000071_1_32

17. (S)-Hydroxyoctanoyl-CoA hydro-lyase, EC 4.2.1.74
   (S)-Hydroxyoctanoyl-CoA <-> H2O + (2E)-Octenoyl-CoA  (cytosol)
   Genes: APHX01000071_1_31

18. (S)-Hydroxyhexanoyl-CoA:NAD+ oxidoreductase, EC 1.1.1.35
   NAD + (S)-Hydroxyhexanoyl-CoA <-> H+ + NADH + 3-Oxohexanoyl-CoA  (cytosol)
   Genes: APHX01000071_1_32

19. (S)-Hydroxyhexanoyl-CoA hydro-lyase, EC 4.2.1.74
   (S)-Hydroxyhexanoyl-CoA <-> H2O + (2E)-Hexenoyl-CoA  (cytosol)
   Genes: APHX01000071_1_31

20. 3alpha,7alpha,24-trihydroxy-5beta-cholestanoyl-CoA:NAD+ oxidoreductase, EC 1.1.1.35
   NAD + 3alpha,7alpha,24-Trihydroxy-5beta-cholestanoyl-CoA <-> H+ + NADH + 3alpha,7alpha-Dihydroxy-5beta-24-oxocholestanoyl-CoA  (cytosol)
   Genes: APHX01000071_1_32

21. 3alpha,7alpha,12alpha,24-tetrahydroxy-5beta-cholestanoyl-CoA:NAD+ oxidoreductase, EC 1.1.1.35
   NAD + 3alpha,7alpha,12alpha,24-Tetrahydroxy-5beta-cholestanoyl-CoA <-> H+ + NADH + 3alpha,7alpha,12alpha-Trihydroxy-5beta-24-oxocholestanoyl-CoA  (cytosol)
   Genes: APHX01000071_1_32

22. 3alpha,7alpha,12alpha,24-tetrahydroxy-5beta-cholestanoyl-CoA:NAD+ oxidoreductase, EC 1.1.1.35
   NAD + (24R,25R)-3alpha,7alpha,12alpha,24-Tetrahydroxy-5beta-cholestan-26- oyl-CoA <-> H+ + NADH + 3alpha,7alpha,12alpha-Trihydroxy-5beta-24-oxocholestanoyl-CoA  (cytosol)
   Genes: APHX01000071_1_32

23. (3S)-3-Hydroxyacyl-CoA:NAD+ oxidoreductase, EC 1.1.1.35
   NAD + (Hydroxymethylphenyl)succinyl-CoA <-> H+ + NADH + Benzoylsuccinyl-CoA  (cytosol)
   Genes: APHX01000071_1_32

24. cis-2-Methyl-5-isopropylhexa-2,5-dienoyl-CoA hydro-lyase, EC 4.2.1.17
   H2O + cis-2-Methyl-5-isopropylhexa-2,5-dienoyl-CoA <-> 3-Hydroxy-2,6-dimethyl-5-methylene-heptanoyl-CoA  (cytosol)
   Genes: APHX01000071_1_31

25. trans-2-Methyl-5-isopropylhexa-2,5-dienoyl-CoA hydro-lyase, EC 4.2.1.17
   H2O + trans-2-Methyl-5-isopropylhexa-2,5-dienoyl-CoA <-> 3-Hydroxy-2,6-dimethyl-5-methylene-heptanoyl-CoA  (cytosol)
   Genes: APHX01000071_1_31

26. (S)-3-hydroxyacyl-CoA:NAD+ oxidoreductase, EC 1.1.1.35
   H+ + NADH + 3-Oxoadipyl-CoA -> NAD + (3S)-3-Hydroxyadipyl-CoA  (cytosol)
   Genes: APHX01000071_1_32

27. (3S)-3-hydroxyacyl-CoA hydro-lyase, EC 4.2.1.17
   H2O + 5-Carboxy-2-pentenoyl-CoA <-> H+ + (3S)-3-Hydroxyadipyl-CoA  (cytosol)
   Genes: APHX01000071_1_31

28. (3S)-3-Hydroxyacyl-CoA:NAD+ oxidoreductase, EC 1.1.1.35
   NAD + (S)-3-Hydroxyacyl-CoA <-> H+ + NADH + 3-Oxoacyl-CoA  (cytosol)
   Genes: APHX01000071_1_32

29. (3S)-3-Hydroxyacyl-CoA hydro-lyase, EC 4.2.1.74
   (S)-3-Hydroxyacyl-CoA <-> H2O + trans-2-Enoyl-CoA  (cytosol)
   Genes: APHX01000071_1_31

30. (3R)-3-Hydroxyacyl-CoA hydro-lyase, EC 4.2.1.17
   (R)-3-Hydroxyacyl-CoA <-> H2O + cis-2,3-Dehydroacyl-CoA  (cytosol)
   Genes: APHX01000071_1_31

31. (S)-3-Hydroxytetradecanoyl-CoA:NAD+ oxidoreductase, EC 1.1.1.35
   H+ + NADH + 3-Oxotetradecanoyl-CoA -> NAD + (S)-3-Hydroxytetradecanoyl-CoA  (cytosol)
   Genes: APHX01000071_1_32

32. (S)-3-Hydroxytetradecanoyl-CoA hydro-lyase, EC 4.2.1.74
   (S)-3-Hydroxytetradecanoyl-CoA <-> H2O + (2E)-Tetradecenoyl-CoA  (cytosol)
   Genes: APHX01000071_1_31

33. rxn07679, EC 4.2.1.74
   3-Hydroxy-OPC8-CoA <-> H2O + trans-2-Enoyl-OPC8-CoA  (cytosol)
   Genes: APHX01000071_1_31

34. rxn07680, EC 1.1.1.35
   NAD + 3-Hydroxy-OPC8-CoA <-> H+ + NADH + 3-Oxo-OPC8-CoA  (cytosol)
   Genes: APHX01000071_1_32

35. rxn07683, EC 4.2.1.74
   3-Hydroxy-OPC6-CoA <-> H2O + trans-2-Enoyl-OPC6-CoA  (cytosol)
   Genes: APHX01000071_1_31

36. rxn07684, EC 1.1.1.35
   NAD + 3-Hydroxy-OPC6-CoA <-> H+ + NADH + 3-Oxo-OPC6-CoA  (cytosol)
   Genes: APHX01000071_1_32

37. rxn07687, EC 4.2.1.74
   3-Hydroxy-OPC4-CoA <-> H2O + trans-2-Enoyl-OPC4-CoA  (cytosol)
   Genes: APHX01000071_1_31

38. rxn07688, EC 1.1.1.35
   NAD + 3-Hydroxy-OPC4-CoA <-> H+ + NADH + 3-Oxo-OPC4-CoA  (cytosol)
   Genes: APHX01000071_1_32

39. 3-hydroxy-5-methylhex-4-enoyl-CoA hydro-lyase, EC 4.2.1.17
   H2O + (2E)-5-Methylhexa-2,4-dienoyl-CoA <-> 3-Hydroxy-5-methylhex-4-enoyl-CoA  (cytosol)
   Genes: APHX01000071_1_31

40. 3-hydroxy-5-methylhex-4-enoyl-CoA:NAD+ oxidoreductase, EC 1.1.1.35
   NAD + 3-Hydroxy-5-methylhex-4-enoyl-CoA <-> H+ + NADH + 5-Methyl-3-oxo-4-hexenoyl-CoA  (cytosol)
   Genes: APHX01000071_1_32

41. 3-hydroxyacyl-CoA dehydratase (3-hydroxyoctadecanoyl-CoA), EC 4.2.1.17
   (S)-3-Hydroxyoctadecanoyl-CoA <-> H2O + (2E)-Octadecenoyl-CoA  (cytosol)
   Genes: APHX01000071_1_31

42. 3-hydroxyacyl-CoA dehydrogenase (3-oxooctadecanoyl-CoA), EC 1.1.1.35
   NAD + (S)-3-Hydroxyoctadecanoyl-CoA -> H+ + NADH + 3-Oxostearoyl-CoA  (cytosol)
   Genes: APHX01000071_1_32

43. Enoyl-CoA hydratase, EC 4.2.1.17
   H2O + H+ + Methacrylyl-CoA <-> 3-Hydroxyisobutyryl-CoA  (cytosol)
   Genes: APHX01000071_1_31

44. 3-Hydroxy-2-methylpropanoate:NAD+ oxidoreductase, EC 1.1.1.35
   NAD + (2R)-3-hydroxy-2-methylpropanoate <-> H+ + NADH + (2S)-2-methyl-3-oxopropanoate  (cytosol)
   Genes: APHX01000071_1_32

Subsystem: adipate biosynthesis